A KEGG organism pathway
Organism: Mycobacterium canettii CIPT 140070008 (Prokaryotes > Bacteria > Actinomycetota > Mycobacterium)
Projected from a reference pathway through KEGG orthologs, so not all of it need apply to this organism.

Reaction sequence 1:
(1) Phosphatidate => CDP-diacylglycerol. CTP + Phosphatidate <=> Diphosphate + CDP-diacylglycerol (R01799, EC 2.7.7.41). Catalysed by phosphatidate cytidylyltransferase: cdsA (BN43_40582).
(2) CDP-diacylglycerol => Phosphatidylserine. CDP-diacylglycerol + L-Serine <=> CMP + Phosphatidylserine (R01800, EC 2.7.8.8). Catalysed by CDP-diacylglycerol---serine O-phosphatidyltransferase: pssA (BN43_10470).
(3) Phosphatidylserine => Phosphatidylethanolamine. Phosphatidylserine <=> Phosphatidylethanolamine + CO2 (R02055, EC 4.1.1.65). Catalysed by phosphatidylserine decarboxylase: psd (BN43_10471).

Further reactions:
  1,2-Diacyl-sn-glycerol => Phosphatidate. ATP + 1,2-Diacyl-sn-glycerol <=> ADP + Phosphatidate (R02240, EC 2.7.1.107). Catalysed by diacylglycerol kinase (ATP): BN43_31495.
  Phosphatidylcholine => Choline phosphate + 1,2-Diacyl-sn-glycerol. Phosphatidylcholine + H2O <=> 1,2-Diacyl-sn-glycerol + Choline phosphate (R01312, EC 3.1.4.3). Catalysed by phospholipase C: BN43_30889, plcC (BN43_31613), plcB (BN43_31614), plcA (BN43_31615).
  sn-Glycero-3-phosphocholine => sn-Glycerol 3-phosphate + Choline. sn-Glycero-3-phosphocholine + H2O <=> Choline + sn-Glycerol 3-phosphate (R01030, EC 3.1.4.46). Catalysed by glycerophosphoryl diester phosphodiesterase: glpQ (BN43_10350), glpQ (BN43_90363).
  sn-Glycerol 3-phosphate <=> Glycerone phosphate. sn-Glycerol 3-phosphate + NAD+ <=> Glycerone phosphate + NADH + H+ (R00842, EC 1.1.1.94). Catalysed by glycerol-3-phosphate dehydrogenase (NAD(P)+): gpdA (BN43_10616), gpdA (BN43_40690).
  1-Acyl-sn-glycerol 3-phosphate => Phosphatidate. Phosphatidate + CoA <=> 1-Acyl-sn-glycerol 3-phosphate + Acyl-CoA (R02241, EC 2.3.1.51). Catalysed by 1-acyl-sn-glycerol-3-phosphate acyltransferase: BN43_31414.
  sn-Glycerol 3-phosphate <=> Glycerone phosphate. sn-Glycerol 3-phosphate + NADP+ <=> Glycerone phosphate + NADPH + H+ (R00844, EC 1.1.1.94). Catalysed by glycerol-3-phosphate dehydrogenase (NAD(P)+): gpdA.
  sn-Glycerol 3-phosphate <=> Glycerone phosphate. sn-Glycerol 3-phosphate + FAD <=> Glycerone phosphate + FADH2 (R00848, EC 1.1.5.3). Catalysed by glycerol-3-phosphate dehydrogenase: glpD (BN43_31492), glpD (BN43_60318).
  sn-Glycerol 3-phosphate => 1-Acyl-sn-glycerol 3-phosphate. sn-Glycerol 3-phosphate + Acyl-CoA <=> 1-Acyl-sn-glycerol 3-phosphate + CoA (R00851, EC 2.3.1.15). Catalysed by glycerol-3-phosphate O-acyltransferase: plsB (BN43_30677), plsB (BN43_40145).
  Phosphatidylethanolamine => Ethanolamine phosphate + 1,2-Diacyl-sn-glycerol. Phosphatidylethanolamine + H2O <=> 1,2-Diacyl-sn-glycerol + Ethanolamine phosphate (R02052, EC 3.1.4.3). Catalysed by phospholipase C: BN43_30889, plcC, plcB, plcA.
  sn-Glycero-3-phosphoethanolamine => Ethanolamine + sn-Glycerol 3-phosphate. sn-Glycero-3-phosphoethanolamine + H2O <=> Ethanolamine + sn-Glycerol 3-phosphate (R01470, EC 3.1.4.46). Catalysed by glycerophosphoryl diester phosphodiesterase: glpQ.
  CDP-diacylglycerol => Phosphatidate. CDP-diacylglycerol + H2O <=> CMP + Phosphatidate (R01797, EC 3.6.1.26). Catalysed by CDP-diacylglycerol pyrophosphatase: cdh (BN43_31530).
  CDP-diacylglycerol => Phosphatidylglycerophosphate. CDP-diacylglycerol + sn-Glycerol 3-phosphate <=> CMP + Phosphatidylglycerophosphate (R01801, EC 2.7.8.5). Catalysed by CDP-diacylglycerol---glycerol-3-phosphate 3-phosphatidyltransferase: pgsA (BN43_40430).
  Phosphatidylglycerol => 1,2-Diacyl-sn-glycerol + 1,2-Diacyl-sn-glycerol. Phosphatidylglycerol + H2O <=> 1,2-Diacyl-sn-glycerol + sn-Glycerol 3-phosphate (R02027, EC 3.1.4.3). Catalysed by phospholipase C: BN43_30889, plcC, plcB, plcA.
  CDP-diacylglycerol + Phosphatidylglycerol => Cardiolipin. Phosphatidylglycerol + CDP-diacylglycerol <=> Cardiolipin + CMP (R02030, EC 2.7.8.41). Catalysed by cardiolipin synthase (CMP-forming): pgsA (BN43_30960).

This pathway is Glycerophospholipid metabolism - Mycobacterium canettii CIPT 140070008.
KEGG pathway mcv00564
Class: Metabolism > Lipid metabolism

Modules complete in this genome:
  Phosphatidylethanolamine (PE) biosynthesis, PA => PS => PE (M00093)
